Glycerophospholipid metabolism in Phaeobacter gallaeciensis (strain 2.10)
Subsystem of Path2Models BMID000000142247, a genome-scale metabolic model of Phaeobacter gallaeciensis (strain 2.10). It holds 23 reactions and 17 genes.
The model assigns no subsystems; reactions are grouped by the KEGG pathway of their KEGG reaction, so a group may be only a fragment of its pathway. Arrows are two-way because the pipeline did not curate directions.

1. CDP-diacylglycerol:L-serine 3-phosphatidyltransferase (MNXR58187_i), EC 2.7.8.8
   H(+) + CMP + 3-sn-phosphatidyl-L-serine <-> a CDP-diacylglycerol + L-serine  (intracellular)
   Genes: PGA2_c27530

2. CDP-diacylglycerol:choline O-phosphatidyltransferase (MNXR26340_i), EC 2.7.8.24
   H(+) + a 1,2-diacyl-sn-glycero-3-phosphocholine + CMP <-> a CDP-diacylglycerol + choline  (intracellular)
   Genes: PGA2_c05300

3. CTP:phosphatidate cytidyltransferase (MNXR5890_i), EC 2.7.7.41
   H(+) + diphosphate(3-) + a CDP-diacylglycerol <-> H(+) + a 1,2-diacylglycerol-3-phosphate + CTP(3-)  (intracellular)
   Genes: PGA2_c14140

4. acyl-CoA:1-acyl-sn-glycerol-3-phosphate 2-O-acyltransferase (MNXR7806_i), EC 2.3.1.51
   a 1,2-diacylglycerol-3-phosphate + CoA <-> 1-acyl-sn-glycerol 3-phosphate + acyl-CoA  (intracellular)
   Genes: PGA2_c03110 or PGA2_c15450

5. acyl-CoA:sn-glycerol-3-phosphate 1-O-acyltransferase (MNXR6027_i), EC 2.3.1.15
   CoA + 1-acyl-sn-glycerol 3-phosphate <-> acyl-CoA + sn-glycerol 3-phosphate(2-)  (intracellular)
   Genes: PGA2_c02600 or PGA2_c03410 or PGA2_c11090

6. sn-Glycero-3-phosphoethanolamine glycerophosphohydrolase (MNXR2803_i), EC 3.1.4.2, 3.1.4.46
   H2O + sn-glycero-3-phosphoethanolamine zwitterion <-> H(+) + ethanolamine + sn-glycerol 3-phosphate(2-)  (intracellular)
   Genes: PGA2_c19470

7. L-1-phosphatidylethanolamine:L-serine phosphatidyltransferase (MNXR57369_i), EC 2.7.8.29
   ethanolamine + 3-sn-phosphatidyl-L-serine <-> sn-glycero-3-phosphoethanolamine zwitterion + L-serine  (intracellular)
   Genes: PGA2_c14350

8. 1-Acyl-sn-glycero-3-phosphoethanolamine aldehydohydrolase (MNXR56242_i), EC 3.1.1.5
   H2O + 1-acyl-sn-glycero-3-phosphoethanolamine <-> H(+) + sn-glycero-3-phosphoethanolamine zwitterion + fatty acid anion  (intracellular)
   Genes: PGA2_c06990

9. L-2-Lysophosphatidylethanolamine aldehydohydrolase (MNXR5602_i), EC 3.1.1.5
   H2O + 2-acyl-sn-glycero-3-phosphoethanolamine <-> sn-glycero-3-phosphoethanolamine zwitterion + fatty acid anion  (intracellular)
   Genes: PGA2_c06990

10. R02744 (MNXR56382_i), EC 3.1.1.5
   H2O + 2-acylglycerophosphocholine <-> H(+) + L-alpha-glycerophosphocholine + fatty acid anion  (intracellular)
   Genes: PGA2_c06990

11. 1-Acyl-sn-glycero-3-phosphocholine acylhydrolase (MNXR54747_i), EC 3.1.1.4, 3.1.1.5
   H2O + 1-acylglycerophosphocholine <-> L-alpha-glycerophosphocholine + fatty acid anion  (intracellular)
   Genes: PGA2_c06990

12. sn-Glycero-3-phosphocholine glycerophosphohydrolase (MNXR2802_i), EC 3.1.4.2, 3.1.4.46
   H2O + L-alpha-glycerophosphocholine <-> H(+) + sn-glycerol 3-phosphate(2-) + choline  (intracellular)
   Genes: PGA2_c19470

13. sn-Glycerol-3-phosphate:NAD+ 2-oxidoreductase (MNXR2438_i), EC 1.1.1.261, 1.1.1.8, 1.1.1.94
   H(+) + NADH(2-) + glycerone phosphate <-> sn-glycerol 3-phosphate(2-) + NAD(+)  (intracellular)
   Genes: PGA2_c33680

14. sn-Glycerol-3-phosphate:NADP+ 2-oxidoreductase (MNXR2439_i), EC 1.1.1.261, 1.1.1.94
   H(+) + NADPH + glycerone phosphate <-> NADP(+) + sn-glycerol 3-phosphate(2-)  (intracellular)
   Genes: PGA2_c33680

15. sn-Glycerol-3-phosphate:(acceptor) 2-oxidoreductase (MNXR55514_i), EC 1.1.5.3, 1.1.99.5
   H(+) + sn-glycerol 3-phosphate(2-) + FAD <-> H(+) + FADH2 + glycerone phosphate  (intracellular)
   Genes: PGA2_c08000

16. Phosphatidylglycerophosphate phosphohydrolase (MNXR56093_i), EC 3.1.3.27
   H2O + 3-(3-sn-phosphatidyl)-sn-glycerol 1-phosphate <-> sn-glycerol 3-phosphate(2-) + phosphate  (intracellular)
   Genes: PGA2_c14640

17. CDP-diacylglycerol:sn-glycerol-3-phosphate 3-phosphatidyltransferase (MNXR1099_i), EC 2.7.8.5
   H(+) + CMP + 3-(3-sn-phosphatidyl)-sn-glycerol 1-phosphate <-> a CDP-diacylglycerol + sn-glycerol 3-phosphate(2-)  (intracellular)
   Genes: PGA2_c02480

18. CDP-diacylglycerol:phosphatidylglycerol 3-phosphatidyltransferase (MNXR59314_i), EC 2.7.8.-, 2.7.8.5
   H(+) + CMP + a cardiolipin <-> a CDP-diacylglycerol + sn-glycerol 3-phosphate(2-)  (intracellular)
   Genes: PGA2_c15940

19. R07390 (MNXR56282_i), EC 2.7.8.-
   alditol + a cardiolipin <-> 2 sn-glycerol 3-phosphate(2-)  (intracellular)
   Genes: PGA2_c15940

20. Phsophatidyl-L-serine carboxy-lyase (MNXR56304_i), EC 4.1.1.65
   H(+) + 3-sn-phosphatidyl-L-serine <-> CO(2) + sn-glycero-3-phosphoethanolamine zwitterion  (intracellular)
   Genes: PGA2_c14350

21. S-Adenosyl-L-methionine:phosphatidylethanolamine N-methyltransferase (MNXR56801_i), EC 2.1.1.17
   H(+) + S-adenosyl-L-homocysteine + phosphatidyl-N-methylethanolamine <-> S-adenosyl-L-methionine + sn-glycero-3-phosphoethanolamine zwitterion  (intracellular)
   Genes: PGA2_c27520

22. S-Adenosyl-L-methionine:phosphatidyl-N-dimethylethanolamine N-methyltransferase (MNXR35594_i), EC 2.1.1.16, 2.1.1.71
   H(+) + a 1,2-diacyl-sn-glycero-3-phosphocholine + S-adenosyl-L-homocysteine <-> S-adenosyl-L-methionine + phosphatidyl-N,N-dimethylethanolamine  (intracellular)
   Genes: PGA2_c27520

23. S-Adenosyl-L-methionine:phosphatidyl-N-methylethanolamine N-methyltransferase (MNXR48573_i), EC 2.1.1.16, 2.1.1.71
   H(+) + S-adenosyl-L-homocysteine + phosphatidyl-N,N-dimethylethanolamine <-> S-adenosyl-L-methionine + phosphatidyl-N-methylethanolamine  (intracellular)
   Genes: PGA2_c27520